Glutathione metabolism in an organism or community that the file does not name
Subsystem of SRR9220405.asm1 (Gibbons-Lab/2021_microbiome_course_data), a genome-scale metabolic model of an organism or community that the file does not name. It holds 3 reactions and 4 genes.
The model file names no subsystems; reactions are grouped by the subsystem or pathway that their identifiers have in BiGG, VMH, KEGG or MetaCyc, so a group may be only a fragment of its pathway.

reaction | equation | compartment | EC | gene rule | PMID
Glutathione peroxidase | 2 Reduced glutathione + Hydrogen peroxide -> Oxidized glutathione + 2 H2O | extracellular space | 1.11.1.9 | k141_172_100 | -
Glutathione peridoxase | 2 Reduced glutathione + Hydrogen peroxide -> Oxidized glutathione + 2 H2O | cytosol | 1.11.1.9 | k141_128_127 or k141_172_100 or k141_172_44 | -
Glutathione hydralase (periplasmic) | Reduced glutathione + H2O -> Cys Gly + L-Glutamate | cytosol | 3.4.19.13 | k141_78_107 | -